A KEGG organism pathway
Organism: Urechidicola croceus (Prokaryotes > Bacteria > Bacteroidota > Urechidicola)
Genes are placed on KEGG's reference pathway by orthology. The organism may not use every step.
Only part of this genome's gene assignments is listed here.

Reaction sequence 1 (genes listed for only part of it)
Step 1: Acetyl-[acyl-carrier protein] + Malonyl-[acyl-carrier protein] => Acetoacetyl-[acp]. Reaction R04355.
Step 2: Acetoacetyl-[acp] => (3R)-3-Hydroxybutanoyl-[acyl-carrier protein]. Reaction R04533.
Step 3: (3R)-3-Hydroxybutanoyl-[acyl-carrier protein] => But-2-enoyl-[acyl-carrier protein]. Reaction R04428.
Step 4: But-2-enoyl-[acyl-carrier protein] => Butyryl-[acp]. Butyryl-[acp] + NAD+ <=> But-2-enoyl-[acyl-carrier protein] + NADH + H+ (R04429, EC 1.3.1.9). Catalysed by enoyl-[acyl-carrier protein] reductase I: LPB138_00155. Alternatively: Butyryl-[acp] + NADP+ <=> But-2-enoyl-[acyl-carrier protein] + NADPH + H+ (R04430, EC 1.3.1.10). Catalysed by enoyl-[acyl-carrier protein] reductase I: LPB138_00155.
Step 5: Butyryl-[acp] + Malonyl-[acyl-carrier protein] => 3-Oxohexanoyl-[acp]. Reaction R04952.
Step 6: 3-Oxohexanoyl-[acp] => (3R)-3-Hydroxyhexanoyl-[acyl-carrier protein]. Reaction R04953.
Step 7: (3R)-3-Hydroxyhexanoyl-[acyl-carrier protein] => trans-Hex-2-enoyl-[acp]. Reaction R04954.
Step 8: trans-Hex-2-enoyl-[acp] => Hexanoyl-[acp]. Hexanoyl-[acp] + NAD+ <=> trans-Hex-2-enoyl-[acp] + NADH + H+ (R04955, EC 1.3.1.9). Catalysed by enoyl-[acyl-carrier protein] reductase I: LPB138_00155. Alternatively: Hexanoyl-[acp] + NADP+ <=> trans-Hex-2-enoyl-[acp] + NADPH + H+ (R04956, EC 1.3.1.10). Catalysed by enoyl-[acyl-carrier protein] reductase I: LPB138_00155.
Step 9: Hexanoyl-[acp] + Malonyl-[acyl-carrier protein] => 3-Oxooctanoyl-[acp]. Reaction R04957.
Step 10: 3-Oxooctanoyl-[acp] => (3R)-3-Hydroxyoctanoyl-[acyl-carrier protein]. Reaction R04536.
Step 11: (3R)-3-Hydroxyoctanoyl-[acyl-carrier protein] => trans-Oct-2-enoyl-[acp]. Reaction R04537.
Step 12: trans-Oct-2-enoyl-[acp] => Octanoyl-[acp]. Octanoyl-[acp] + NAD+ <=> trans-Oct-2-enoyl-[acp] + NADH + H+ (R04958, EC 1.3.1.9). Catalysed by enoyl-[acyl-carrier protein] reductase I: LPB138_00155. Alternatively: Octanoyl-[acp] + NADP+ <=> trans-Oct-2-enoyl-[acp] + NADPH + H+ (R04959, EC 1.3.1.10). Catalysed by enoyl-[acyl-carrier protein] reductase I: LPB138_00155.
Step 13: Octanoyl-[acp] + Malonyl-[acyl-carrier protein] => 3-Oxodecanoyl-[acp]. Reaction R04960.
Step 14: 3-Oxodecanoyl-[acp] => (3R)-3-Hydroxydecanoyl-[acyl-carrier protein]. Reaction R04534.
Step 15: (3R)-3-Hydroxydecanoyl-[acyl-carrier protein] => trans-Dec-2-enoyl-[acp]. Reaction R04535.
Step 16: trans-Dec-2-enoyl-[acp] => Decanoyl-[acp]. Decanoyl-[acp] + NAD+ <=> trans-Dec-2-enoyl-[acp] + NADH + H+ (R04961, EC 1.3.1.9). Catalysed by enoyl-[acyl-carrier protein] reductase I: LPB138_00155. Alternatively: Decanoyl-[acp] + NADP+ <=> trans-Dec-2-enoyl-[acp] + NADPH + H+ (R04962, EC 1.3.1.10). Catalysed by enoyl-[acyl-carrier protein] reductase I: LPB138_00155.
Step 17: Decanoyl-[acp] + Malonyl-[acyl-carrier protein] => 3-Oxododecanoyl-[acp]. Reaction R04963.
Step 18: 3-Oxododecanoyl-[acp] => (3R)-3-Hydroxydodecanoyl-[acyl-carrier protein]. Reaction R04964.
Step 19: (3R)-3-Hydroxydodecanoyl-[acyl-carrier protein] => trans-Dodec-2-enoyl-[acp]. Reaction R04965.
Step 20: trans-Dodec-2-enoyl-[acp] => Dodecanoyl-[acyl-carrier protein]. Dodecanoyl-[acyl-carrier protein] + NAD+ <=> trans-Dodec-2-enoyl-[acp] + NADH + H+ (R04724, EC 1.3.1.9). Catalysed by enoyl-[acyl-carrier protein] reductase I: LPB138_00155. Alternatively: Dodecanoyl-[acyl-carrier protein] + NADP+ <=> trans-Dodec-2-enoyl-[acp] + NADPH + H+ (R04725, EC 1.3.1.10). Catalysed by enoyl-[acyl-carrier protein] reductase I: LPB138_00155.
Step 21: Dodecanoyl-[acyl-carrier protein] + Malonyl-[acyl-carrier protein] => 3-Oxotetradecanoyl-[acp]. Reaction R04726.
Step 22: 3-Oxotetradecanoyl-[acp] => (3R)-3-Hydroxytetradecanoyl-[acyl-carrier protein]. Reaction R04566.
Step 23: (3R)-3-Hydroxytetradecanoyl-[acyl-carrier protein] => trans-Tetradec-2-enoyl-[acp]. Reaction R04568.
Step 24: trans-Tetradec-2-enoyl-[acp] => Tetradecanoyl-[acp]. Tetradecanoyl-[acp] + NAD+ <=> trans-Tetradec-2-enoyl-[acp] + NADH + H+ (R04966, EC 1.3.1.9). Catalysed by enoyl-[acyl-carrier protein] reductase I: LPB138_00155. Alternatively: Tetradecanoyl-[acp] + NADP+ <=> trans-Tetradec-2-enoyl-[acp] + NADPH + H+ (R04967, EC 1.3.1.10). Catalysed by enoyl-[acyl-carrier protein] reductase I: LPB138_00155.
Step 25: Tetradecanoyl-[acp] + Malonyl-[acyl-carrier protein] => 3-Oxohexadecanoyl-[acp]. Reaction R04968.
Step 26: 3-Oxohexadecanoyl-[acp] => (3R)-3-Hydroxypalmitoyl-[acyl-carrier protein]. Reaction R04543.
Step 27: (3R)-3-Hydroxypalmitoyl-[acyl-carrier protein] => trans-Hexadec-2-enoyl-[acp]. Reaction R04544.
Step 28: trans-Hexadec-2-enoyl-[acp] => Hexadecanoyl-[acp]. Hexadecanoyl-[acp] + NAD+ <=> trans-Hexadec-2-enoyl-[acp] + NADH + H+ (R04969, EC 1.3.1.9). Catalysed by enoyl-[acyl-carrier protein] reductase I: LPB138_00155. Alternatively: Hexadecanoyl-[acp] + NADP+ <=> trans-Hexadec-2-enoyl-[acp] + NADPH + H+ (R04970, EC 1.3.1.10). Catalysed by enoyl-[acyl-carrier protein] reductase I: LPB138_00155.

Further reactions
3-Oxopalmitoyl-CoA <=> Tetradecanoyl-CoA + Acetyl-CoA. Tetradecanoyl-CoA + Acetyl-CoA <=> CoA + 3-Oxopalmitoyl-CoA (R03991, EC 2.3.1.16). Catalysed by acetyl-CoA acyltransferase: LPB138_14980.
3-Oxotetradecanoyl-CoA <=> Lauroyl-CoA + Acetyl-CoA. Lauroyl-CoA + Acetyl-CoA <=> CoA + 3-Oxotetradecanoyl-CoA (R03858, EC 2.3.1.16). Catalysed by acetyl-CoA acyltransferase: LPB138_14980.
3-Oxododecanoyl-CoA <=> Decanoyl-CoA + Acetyl-CoA. Decanoyl-CoA + Acetyl-CoA <=> CoA + 3-Oxododecanoyl-CoA (R04742, EC 2.3.1.16). Catalysed by acetyl-CoA acyltransferase: LPB138_14980.
3-Oxodecanoyl-CoA <=> Octanoyl-CoA + Acetyl-CoA. Octanoyl-CoA + Acetyl-CoA <=> CoA + 3-Oxodecanoyl-CoA (R03778, EC 2.3.1.16). Catalysed by acetyl-CoA acyltransferase: LPB138_14980.
3-Oxooctanoyl-CoA <=> Hexanoyl-CoA + Acetyl-CoA. Hexanoyl-CoA + Acetyl-CoA <=> CoA + 3-Oxooctanoyl-CoA (R04747, EC 2.3.1.16). Catalysed by acetyl-CoA acyltransferase: LPB138_14980.
3-Oxohexanoyl-CoA <=> Butanoyl-CoA + Acetyl-CoA. Acetyl-CoA + Butanoyl-CoA <=> CoA + 3-Oxohexanoyl-CoA (R01177, EC 2.3.1.16, 2.3.1.9). Catalysed by acetyl-CoA C-acetyltransferase: LPB138_04980; acetyl-CoA acyltransferase: LPB138_14980.
Acetoacetyl-CoA <=> Acetyl-CoA. 2 Acetyl-CoA <=> CoA + Acetoacetyl-CoA (R00238, EC 2.3.1.16, 2.3.1.9). Catalysed by acetyl-CoA C-acetyltransferase: LPB138_04980; acetyl-CoA acyltransferase: LPB138_14980.
Acetyl-CoA => Malonyl-CoA. ATP + Acetyl-CoA + HCO3- <=> ADP + Orthophosphate + Malonyl-CoA (R00742, EC 6.4.1.2). Catalysed by acetyl-CoA carboxylase carboxyl transferase subunit beta: LPB138_13550.
(2E)-Octadecenoyl-[acp] => Octadecanoyl-[acyl-carrier protein]. (2E)-Octadecenoyl-[acp] + NADH + H+ <=> Octadecanoyl-[acyl-carrier protein] + NAD+ (R07765, EC 1.3.1.9). Catalysed by enoyl-[acyl-carrier protein] reductase I: LPB138_00155.

This pathway is Fatty acid metabolism - Urechidicola croceus.
KEGG pathway lul01212
Class: Pathway map

Modules complete in this genome
Fatty acid biosynthesis, elongation (M00083)
